One subsystem of AGORA 1.03 Bifidobacterium thermacidophilum subsp. thermacidophilum DSM 15837, a genome-scale metabolic model of Bifidobacterium thermacidophilum subsp. thermacidophilum DSM 15837: 13 reactions and 14 genes.

- ATP + 5-Phospho-alpha-D-ribose 1-diphosphate → Diphosphate + 1-(5-Phosphoribosyl)-ATP in the cytosol. ATP phosphoribosyltransferase (EC 2.4.2.17), encoded by g.239981.CDS.1668.
- H2O + 1-(5-Phosphoribosyl)-ATP → H+ + Diphosphate + 1-(5-Phosphoribosyl)-AMP in the cytosol. phosphoribosyl-ATP pyrophosphatase (EC 3.6.1.31), encoded by g.239981.CDS.1291 and g.239981.CDS.1492.
- H2O + 1-(5-Phosphoribosyl)-AMP → 1-(5-Phosphoribosyl)-5-[(5-phosphoribosylamino)methylideneamino]imidazole-4-carboxamide in the cytosol. phosphoribosyl-AMP cyclohydrolase (EC 3.5.4.19), encoded by g.239981.CDS.1492 and g.239981.CDS.1291.
- 1-(5-Phosphoribosyl)-5-[(5-phosphoribosylamino)methylideneamino]imidazole-4-carboxamide ⇌ 5-[(5-phospho-1-deoxyribulos-1-ylamino)methylideneamino]-1-(5-phosphoribosyl)imidazole-4-carboxamide in the cytosol. 1-(5-phosphoribosyl)-5-[(5-phosphoribosylamino)methylideneamino)imidazole-4-carboxamide isomerase (EC 5.3.1.16), encoded by g.239981.CDS.352.
- L-glutamine + 5-[(5-phospho-1-deoxyribulos-1-ylamino)methylideneamino]-1-(5-phosphoribosyl)imidazole-4-carboxamide → 5-Amino-1-(5-Phospho-D-ribosyl)imidazole-4-carboxamide + D-erythro-1-(Imidazol-4-yl)glycerol 3-phosphate + L-glutamate(1-) + H+ in the cytosol. Imidazole-glycerol-3-phosphate synthase (EC 2.4.2.-, 4.1.3.-, 4.3.2.), encoded by g.239981.CDS.1637 and g.239981.CDS.356.
- D-erythro-1-(Imidazol-4-yl)glycerol 3-phosphate → H2O + 3-(Imidazol-4-yl)-2-oxopropyl phosphate in the cytosol. imidazoleglycerol-phosphate dehydratase (EC 4.2.1.19), encoded by g.239981.CDS.326 or g.239981.CDS.485.
- 2-Oxoglutarate + L-Histidinol phosphate ⇌ L-glutamate(1-) + 3-(Imidazol-4-yl)-2-oxopropyl phosphate in the cytosol. Histidinol-phosphate aminotransferase (EC 2.6.1.9), encoded by g.239981.CDS.142 and g.239981.CDS.312.
- N-Formimidoyl-L-glutamate + H2O + H+ → Formamide + L-glutamate(1-) in the cytosol. formimidoylglutamase (EC 3.5.3.8), encoded by g.239981.CDS.1419.
- H2O + L-Histidinol + 2 NAD+ → 3 H+ + L-histidine + 2 NADH in the cytosol. histidinol dehydrogenase (EC 1.1.1.23), encoded by g.239981.CDS.35.
- H+ + L-histidine → CO2 + histamium in the cytosol. Histidine Decarboxylase (EC 4.1.1.22, 4.1.1.28), encoded by g.239981.CDS.1791.
- L-Histidinol + NAD+ ⇌ H+ + L-Histidinal + NADH in the cytosol. L-histidinol:NAD+ oxidoreductase, encoded by g.239981.CDS.35 or g.239981.CDS.35.
- H2O + L-Histidinal + NAD+ → 2 H+ + L-histidine + NADH in the cytosol. L-histidinal:NAD+ oxidoreductase, encoded by g.239981.CDS.35 or g.239981.CDS.35.
- H2O + imidazole-4-acetaldehyde + NAD+ → 2 H+ + imidazol-4-ylacetate + NADH in the cytosol. Imidazole Acetaldeyde Dehydrogenase (EC 1.2.1.3), encoded by g.239981.CDS.279.

Genes: g.239981.CDS.1668, g.239981.CDS.1419, g.239981.CDS.1791, g.239981.CDS.35, g.239981.CDS.142, g.239981.CDS.312, g.239981.CDS.1637, g.239981.CDS.356, g.239981.CDS.326, g.239981.CDS.485, g.239981.CDS.279, g.239981.CDS.1492, g.239981.CDS.1291, g.239981.CDS.352

Subsystem: Histidine metabolism